AGORA2 Paraclostridium bifermentans WYM: Peptide metabolism
Organism: Paraclostridium bifermentans WYM
18 reactions and 7 genes.
Reactions are grouped by the subsystem they have in other AGORA2 strains.

1. Hydrolysis of L-alanyl-L-aspartate, EC 3.4.11.23
   L-alanyl-L-aspartate + H2O <=> L-alanine + L-aspartate  (cytoplasm)
   Genes: Paraclostridium_bifermentans_WYM__.RAST.CDS.2439 or Paraclostridium_bifermentans_WYM__.RAST.CDS.252 or Paraclostridium_bifermentans_WYM__.RAST.CDS.894 or Paraclostridium_bifermentans_WYM__.RAST.CDS.2541 or Paraclostridium_bifermentans_WYM__.RAST.CDS.1033 or Paraclostridium_bifermentans_WYM__.RAST.CDS.2908 or Paraclostridium_bifermentans_WYM__.RAST.CDS.78
   MetaNetX MNXR63966

2. Hydrolysis of L-alanyl-L-glutamine, EC 3.4.11.23
   L-alanyl-L-glutamine + H2O <=> L-alanine + L-glutamine  (cytoplasm)
   Genes: Paraclostridium_bifermentans_WYM__.RAST.CDS.2439 or Paraclostridium_bifermentans_WYM__.RAST.CDS.252 or Paraclostridium_bifermentans_WYM__.RAST.CDS.894 or Paraclostridium_bifermentans_WYM__.RAST.CDS.2541 or Paraclostridium_bifermentans_WYM__.RAST.CDS.2908 or Paraclostridium_bifermentans_WYM__.RAST.CDS.1033 or Paraclostridium_bifermentans_WYM__.RAST.CDS.78
   MetaNetX MNXR63967

3. Hydrolysis of L-alanyl-L-glutamate, EC 3.4.11.23
   L-alanyl-L-glutamate + H2O <=> L-alanine + L-glutamate  (cytoplasm)
   Genes: Paraclostridium_bifermentans_WYM__.RAST.CDS.252 or Paraclostridium_bifermentans_WYM__.RAST.CDS.2439 or Paraclostridium_bifermentans_WYM__.RAST.CDS.894 or Paraclostridium_bifermentans_WYM__.RAST.CDS.2541 or Paraclostridium_bifermentans_WYM__.RAST.CDS.2908 or Paraclostridium_bifermentans_WYM__.RAST.CDS.1033 or Paraclostridium_bifermentans_WYM__.RAST.CDS.78
   MetaNetX MNXR46338

4. Hydrolysis of L-alanylglycine, EC 3.4.11.23
   L-alanylglycine + H2O <=> L-alanine + Glycine  (cytoplasm)
   Genes: Paraclostridium_bifermentans_WYM__.RAST.CDS.252 or Paraclostridium_bifermentans_WYM__.RAST.CDS.2439 or Paraclostridium_bifermentans_WYM__.RAST.CDS.894 or Paraclostridium_bifermentans_WYM__.RAST.CDS.2908 or Paraclostridium_bifermentans_WYM__.RAST.CDS.1033 or Paraclostridium_bifermentans_WYM__.RAST.CDS.2541 or Paraclostridium_bifermentans_WYM__.RAST.CDS.78
   MetaNetX MNXR63968

5. Hydrolysis of L-alanyl-L-histidine, EC 3.4.11.23
   L-alanyl-L-histidine + H2O <=> L-alanine + L-histidine  (cytoplasm)
   Genes: Paraclostridium_bifermentans_WYM__.RAST.CDS.2439 or Paraclostridium_bifermentans_WYM__.RAST.CDS.252 or Paraclostridium_bifermentans_WYM__.RAST.CDS.894 or Paraclostridium_bifermentans_WYM__.RAST.CDS.2908 or Paraclostridium_bifermentans_WYM__.RAST.CDS.1033 or Paraclostridium_bifermentans_WYM__.RAST.CDS.2541 or Paraclostridium_bifermentans_WYM__.RAST.CDS.78
   MetaNetX MNXR63969

6. Hydrolysis of L-alanyl-L-leucine, EC 3.4.11.23
   L-alanyl-L-leucine + H2O <=> L-alanine + L-leucine  (cytoplasm)
   Genes: Paraclostridium_bifermentans_WYM__.RAST.CDS.252 or Paraclostridium_bifermentans_WYM__.RAST.CDS.2439 or Paraclostridium_bifermentans_WYM__.RAST.CDS.894 or Paraclostridium_bifermentans_WYM__.RAST.CDS.2541 or Paraclostridium_bifermentans_WYM__.RAST.CDS.2908 or Paraclostridium_bifermentans_WYM__.RAST.CDS.1033 or Paraclostridium_bifermentans_WYM__.RAST.CDS.78
   MetaNetX MNXR14387

7. Hydrolysis of L-alanyl-L-threonine, EC 3.4.11.23
   L-alanyl-L-threonine + H2O <=> L-alanine + L-threonine  (cytoplasm)
   Genes: Paraclostridium_bifermentans_WYM__.RAST.CDS.252 or Paraclostridium_bifermentans_WYM__.RAST.CDS.2439 or Paraclostridium_bifermentans_WYM__.RAST.CDS.894 or Paraclostridium_bifermentans_WYM__.RAST.CDS.2541 or Paraclostridium_bifermentans_WYM__.RAST.CDS.2908 or Paraclostridium_bifermentans_WYM__.RAST.CDS.1033 or Paraclostridium_bifermentans_WYM__.RAST.CDS.78
   MetaNetX MNXR80879

8. Hydrolysis of L-methionyl-L-alanine, EC 3.4.11.23
   H2O + L-methionyl-L-alanine <=> L-alanine + L-methionine  (cytoplasm)
   Genes: Paraclostridium_bifermentans_WYM__.RAST.CDS.2439 or Paraclostridium_bifermentans_WYM__.RAST.CDS.252 or Paraclostridium_bifermentans_WYM__.RAST.CDS.894 or Paraclostridium_bifermentans_WYM__.RAST.CDS.2908 or Paraclostridium_bifermentans_WYM__.RAST.CDS.1033 or Paraclostridium_bifermentans_WYM__.RAST.CDS.2541 or Paraclostridium_bifermentans_WYM__.RAST.CDS.78
   MetaNetX MNXR80876

9. Hydrolysis of Glycyl-L-methionine, EC 3.4.11.23
   Glycyl-L-methionine + H2O <=> Glycine + L-methionine  (cytoplasm)
   Genes: Paraclostridium_bifermentans_WYM__.RAST.CDS.252 or Paraclostridium_bifermentans_WYM__.RAST.CDS.2439 or Paraclostridium_bifermentans_WYM__.RAST.CDS.894 or Paraclostridium_bifermentans_WYM__.RAST.CDS.2908 or Paraclostridium_bifermentans_WYM__.RAST.CDS.1033 or Paraclostridium_bifermentans_WYM__.RAST.CDS.2541 or Paraclostridium_bifermentans_WYM__.RAST.CDS.78
   MetaNetX MNXR63965

10. Hydrolysis of Glycyl-L-asparagine, EC 3.4.11.23
   Glycyl-L-asparagine + H2O <=> L-asparagine + Glycine  (cytoplasm)
   Genes: Paraclostridium_bifermentans_WYM__.RAST.CDS.252 or Paraclostridium_bifermentans_WYM__.RAST.CDS.2439 or Paraclostridium_bifermentans_WYM__.RAST.CDS.894 or Paraclostridium_bifermentans_WYM__.RAST.CDS.2541 or Paraclostridium_bifermentans_WYM__.RAST.CDS.1033 or Paraclostridium_bifermentans_WYM__.RAST.CDS.2908 or Paraclostridium_bifermentans_WYM__.RAST.CDS.78
   MetaNetX MNXR63971

11. Hydrolysis of Glycyl-L-aspartate, EC 3.4.11.23
   Glycyl-L-aspartate + H2O <=> L-aspartate + Glycine  (cytoplasm)
   Genes: Paraclostridium_bifermentans_WYM__.RAST.CDS.2439 or Paraclostridium_bifermentans_WYM__.RAST.CDS.252 or Paraclostridium_bifermentans_WYM__.RAST.CDS.894 or Paraclostridium_bifermentans_WYM__.RAST.CDS.2908 or Paraclostridium_bifermentans_WYM__.RAST.CDS.1033 or Paraclostridium_bifermentans_WYM__.RAST.CDS.2541 or Paraclostridium_bifermentans_WYM__.RAST.CDS.78
   MetaNetX MNXR63975

12. Hydrolysis of Glycyl-L-glutamine, EC 3.4.11.23
   Glycyl-L-glutamine + H2O <=> L-glutamine + Glycine  (cytoplasm)
   Genes: Paraclostridium_bifermentans_WYM__.RAST.CDS.2439 or Paraclostridium_bifermentans_WYM__.RAST.CDS.252 or Paraclostridium_bifermentans_WYM__.RAST.CDS.894 or Paraclostridium_bifermentans_WYM__.RAST.CDS.2541 or Paraclostridium_bifermentans_WYM__.RAST.CDS.2908 or Paraclostridium_bifermentans_WYM__.RAST.CDS.1033 or Paraclostridium_bifermentans_WYM__.RAST.CDS.78
   MetaNetX MNXR63972

13. Hydrolysis of Glycyl-L-glutamate, EC 3.4.11.23
   Glycyl-L-glutamate + H2O <=> L-glutamate + Glycine  (cytoplasm)
   Genes: Paraclostridium_bifermentans_WYM__.RAST.CDS.252 or Paraclostridium_bifermentans_WYM__.RAST.CDS.2439 or Paraclostridium_bifermentans_WYM__.RAST.CDS.894 or Paraclostridium_bifermentans_WYM__.RAST.CDS.1033 or Paraclostridium_bifermentans_WYM__.RAST.CDS.2908 or Paraclostridium_bifermentans_WYM__.RAST.CDS.2541 or Paraclostridium_bifermentans_WYM__.RAST.CDS.78
   MetaNetX MNXR63973

14. Hydrolysis of Glycylleucine, EC 3.4.11.2
   Glycylleucine + H2O <=> Glycine + L-leucine  (cytoplasm)
   Genes: Paraclostridium_bifermentans_WYM__.RAST.CDS.2439 or Paraclostridium_bifermentans_WYM__.RAST.CDS.252 or Paraclostridium_bifermentans_WYM__.RAST.CDS.894 or Paraclostridium_bifermentans_WYM__.RAST.CDS.2908 or Paraclostridium_bifermentans_WYM__.RAST.CDS.1033 or Paraclostridium_bifermentans_WYM__.RAST.CDS.2541 or Paraclostridium_bifermentans_WYM__.RAST.CDS.78
   MetaNetX MNXR100349

15. Hydrolysis of Glycylphenylalanine, EC 3.4.11.2
   Glycylphenylalanine + H2O <=> Glycine + L-phenylalanine  (cytoplasm)
   Genes: Paraclostridium_bifermentans_WYM__.RAST.CDS.252 or Paraclostridium_bifermentans_WYM__.RAST.CDS.2439 or Paraclostridium_bifermentans_WYM__.RAST.CDS.894 or Paraclostridium_bifermentans_WYM__.RAST.CDS.2908 or Paraclostridium_bifermentans_WYM__.RAST.CDS.1033 or Paraclostridium_bifermentans_WYM__.RAST.CDS.2541 or Paraclostridium_bifermentans_WYM__.RAST.CDS.78
   MetaNetX MNXR100357

16. Hydrolysis of Prolylglycine, EC 3.4.13.18
   Glycylproline + H2O <=> Glycine + L-proline  (cytoplasm)
   Genes: Paraclostridium_bifermentans_WYM__.RAST.CDS.252 or Paraclostridium_bifermentans_WYM__.RAST.CDS.2439 or Paraclostridium_bifermentans_WYM__.RAST.CDS.894 or Paraclostridium_bifermentans_WYM__.RAST.CDS.1033 or Paraclostridium_bifermentans_WYM__.RAST.CDS.2908 or Paraclostridium_bifermentans_WYM__.RAST.CDS.2541 or Paraclostridium_bifermentans_WYM__.RAST.CDS.78
   MetaNetX MNXR100360

17. Hydrolysis of Glycyl-L-tyrosine, EC 3.4.11.23
   Glycyl-L-tyrosine + H2O <=> Glycine + L-tyrosine  (cytoplasm)
   Genes: Paraclostridium_bifermentans_WYM__.RAST.CDS.2439 or Paraclostridium_bifermentans_WYM__.RAST.CDS.252 or Paraclostridium_bifermentans_WYM__.RAST.CDS.894 or Paraclostridium_bifermentans_WYM__.RAST.CDS.2541 or Paraclostridium_bifermentans_WYM__.RAST.CDS.1033 or Paraclostridium_bifermentans_WYM__.RAST.CDS.2908 or Paraclostridium_bifermentans_WYM__.RAST.CDS.78
   MetaNetX MNXR29607

18. Gly-Cys aminopeptidase
   Gly-Cys + H2O => L-cysteine + Glycine  (cytoplasm)
   Genes: Paraclostridium_bifermentans_WYM__.RAST.CDS.252 or Paraclostridium_bifermentans_WYM__.RAST.CDS.2439 or Paraclostridium_bifermentans_WYM__.RAST.CDS.894 or Paraclostridium_bifermentans_WYM__.RAST.CDS.2541 or Paraclostridium_bifermentans_WYM__.RAST.CDS.1033 or Paraclostridium_bifermentans_WYM__.RAST.CDS.2908 or Paraclostridium_bifermentans_WYM__.RAST.CDS.78
   MetaNetX MNXR29604